Path2Models BMID000000142454: Propanoate metabolism
Organism: Escherichia coli O44:H18 (strain 042 / EAEC)
22 reactions and 40 genes.
The model assigns no subsystems; reactions are grouped by the KEGG pathway of their KEGG reaction, so a group may be only a fragment of its pathway. Arrows are two-way because the pipeline did not curate directions.

1. 3-Hydroxypropionyl-CoA hydro-lyase (MNXR4458_i), EC 4.2.1.116, 4.2.1.17
   H2O + acryloyl-CoA(4-) <=> 3-hydroxypropanoyl-CoA(4-)  (intracellular)
   Genes: EC042_2581 or EC042_4224

2. beta-alanine:2-oxoglutarate aminotransferase (MNXR32735_i), EC 2.6.1.19, 2.6.1.55
   3-oxopropanoate + L-glutamate <=> beta-alanine zwitterion + 2-oxoglutarate  (intracellular)
   Genes: EC042_1430 or EC042_2859 or MetaCyc_GCV7_1443_MONOMER or MetaCyc_GCV7_2895_MONOMER

3. L-Alanine:3-oxopropanoate aminotransferase (MNXR738_i), EC 2.6.1.18
   3-oxopropanoate + L-alanine zwitterion <=> beta-alanine zwitterion + pyruvate  (intracellular)
   Genes: EC042_1430 or EC042_2859

4. (2S,3R)-3-hydroxybutane-1,2,3-tricarboxylate pyruvate-lyase (succinate-forming) (MNXR3442_i), EC 4.1.3.30
   pyruvate + succinate(2-) <=> (2S,3R)-3-hydroxybutane-1,2,3-tricarboxylate  (intracellular)
   Genes: EC042_0367 or MetaCyc_GCV7_375_MONOMER

5. (2S,3R)-3-Hydroxybutane-1,2,3-tricarboxylate hydro-lyase (MNXR3548_i), EC 4.2.1.99
   (2S,3R)-3-hydroxybutane-1,2,3-tricarboxylate <=> (Z)-but-2-ene-1,2,3-tricarboxylate + H2O  (intracellular)
   Genes: EC042_0117

6. 2-Hydroxybutane-1,2,3-tricarboxylate hydro-lyase (MNXR3440_i), EC 4.2.1.79
   (2R,3S)-2-methylcitrate <=> (Z)-but-2-ene-1,2,3-tricarboxylate + H2O  (intracellular)
   Genes: EC042_0370

7. glycerone-phosphate phosphate-lyase (methylglyoxal-forming) (MNXR3520_i), EC 4.2.3.3
   methylglyoxal + phosphate <=> glycerone phosphate  (intracellular)
   Genes: EC042_1049 or MetaCyc_GCV7_1057_MONOMER

8. Propane-1,2-diol:NAD+ oxidoreductase (MNXR15004_i), EC 1.1.1.77
   H(+) + NADH(2-) + (S)-lactaldehyde <=> propane-1,2-diol + NAD(+)  (intracellular)
   Genes: EC042_2997

9. Propane-1,3-diol:NAD+ 1-oxidoreductase (MNXR15038_i), EC 1.1.1.1, 1.1.1.202
   H(+) + NADH(2-) + propanal <=> propan-1-ol + NAD(+)  (intracellular)
   Genes: MetaCyc_GCV7_3338_MONOMER or MetaCyc_GCV7_400_MONOMER or MetaCyc_GCV7_1622_MONOMER or MetaCyc_GCV7_3942_MONOMER

10. Acetyl-CoA:carbon-dioxide ligase (ADP-forming) (MNXR358_i), EC 6.4.1.2
   H(+) + malonyl-CoA(5-) + ADP + phosphate <=> acetyl-CoA(4-) + ATP + bicarbonate  (intracellular)
   Genes: EC042_0183 or EC042_2557 or EC042_3538 or EC042_3539

11. Acetyl-CoA:acetyl-CoA C-acetyltransferase (MNXR341_i), EC 2.3.1.16, 2.3.1.9
   CoA + acetoacetyl-CoA(4-) <=> 2 acetyl-CoA(4-)  (intracellular)
   Genes: EC042_2465 or EC042_3042

12. Acetoacetyl-CoA:acetate CoA-transferase (MNXR340_i), EC 2.8.3.8
   acetoacetate + acetyl-CoA(4-) <=> acetoacetyl-CoA(4-) + acetate  (intracellular)
   Genes: EC042_2462 or EC042_2463

13. ATP:propanoate phosphotransferase (MNXR4375_i), EC 2.7.2.1, 2.7.2.15
   ATP + propionate <=> propanoyl phosphate + ADP  (intracellular)
   Genes: EC042_3407 or EC042_2537 or MetaCyc_GCV7_3446_MONOMER

14. propanoyl-CoA:phosphate propanoyltransferase (MNXR4501_i), EC 2.3.1.8, 2.3.1.n10
   CoA + propanoyl phosphate <=> propionyl-CoA(4-) + phosphate  (intracellular)
   Genes: EC042_2538

15. propanoyl-CoA:formate C-propanoyltransferase (MNXR3938_i), EC 2.3.1.54
   formate + propionyl-CoA(4-) <=> CoA + 2-oxobutanoate  (intracellular)
   Genes: EC042_0912 or EC042_0993 or EC042_3406 or EC042_4326

16. (S)-methylmalonyl-CoA carboxy-lyase (propanoyl-CoA-forming) (MNXR3600_i), EC 4.1.1.41
   H(+) + (S)-methylmalonyl-CoA(5-) <=> CO(2) + propionyl-CoA(4-)  (intracellular)
   Genes: EC042_3128

17. Propionyladenylate:CoA propionyltransferase (MNXR5630_i), EC 6.2.1.1, 6.2.1.17
   H(+) + AMP + propionyl-CoA(4-) <=> CoA + propanoyl-AMP(1-)  (intracellular)
   Genes: EC042_0371 or EC042_4440

18. ATP:propanoate adenylyltransferase (MNXR5887_i), EC 2.8.3.1, 6.2.1.1, 6.2.1.17
   H(+) + ATP + propionate <=> diphosphate(3-) + propanoyl-AMP(1-)  (intracellular)
   Genes: EC042_0371 or EC042_4440

19. propanoyl-CoA:oxaloacetate C-propanoyltransferase (thioester-hydrolysing, 1-carboxyethyl-forming) (MNXR3444_i), EC 2.3.3.5, 4.1.3.31
   H2O + oxaloacetate + propionyl-CoA(4-) <=> H(+) + (2R,3S)-2-methylcitrate + CoA  (intracellular)
   Genes: EC042_0369

20. Succinate:CoA ligase (ADP-forming) (MNXR4958_i), EC 6.2.1.4, 6.2.1.5
   ADP + phosphate + succinyl-CoA(5-) <=> CoA + succinate(2-) + ATP  (intracellular)
   Genes: EC042_0745 or EC042_0746

21. Succinate:CoA ligase (GDP-forming) (MNXR55927_i), EC 6.2.1.4
   H(+) + CoA + succinate(2-) + GTP <=> GDP(2-) + phosphate + succinyl-CoA(5-)  (intracellular)
   Genes: EC042_0745 or EC042_0746

22. (R)-Methylmalonyl-CoA CoA-carbonylmutase (MNXR3604_i), EC 5.4.99.2
   succinyl-CoA(5-) <=> (R)-methylmalonyl-CoA(5-)  (intracellular)
   Genes: EC042_3126